One subsystem of Sulfurospirillum_0 (cgj-tang/MAMBO_MCMC_run), a genome-scale metabolic model of Sulfurospirillum deleyianum DSM 6946: 7 reactions and 7 genes.
The model file names no subsystems; reactions are grouped by the subsystem or pathway that their identifiers have in BiGG, VMH, KEGG or MetaCyc, so a group may be only a fragment of its pathway.

1. D-Fructose 1-phosphate D-glyceraldehyde-3-phosphate-lyase, EC 4.1.2.13
   D-fructose-1-phosphate <=> Glycerone-phosphate + D-Glyceraldehyde  (cytosol_0)
   Genes: fig|525898.7.peg.1360

2. L-Rhamnulose-1-phosphate lactaldehyde-lyase, EC 4.1.2.19
   L-Rhamnulose 1-phosphate <=> Glycerone-phosphate + L-Lactaldehyde  (cytosol_0)
   Genes: fig|525898.7.peg.1087

3. ATP:D-glyceraldehyde 3-phosphotransferase, EC 2.7.1.28
   ATP + D-Glyceraldehyde <=> ADP + H+ + Glyceraldehyde3-phosphate  (cytosol_0)
   Genes: fig|525898.7.peg.2281

4. GDP-L-fucose:NADP+ 4-oxidoreductase (3,5-epimerizing), EC 1.1.1.271
   NADP + GDP-L-fucose <=> NADPH + H+ + GDP-4-dehydro-D-rhamnose  (cytosol_0)
   Genes: fig|525898.7.peg.1811

5. D-Mannose 6-phosphate 1,6-phosphomutase, EC 5.4.2.8
   D-mannose-6-phosphate <=> D-Mannose1-phosphate  (cytosol_0)
   Genes: fig|525898.7.peg.1821

6. GTP:alpha-D-mannose-1-phosphate guanylyltransferase, EC 2.7.7.13
   GTP + D-Mannose1-phosphate <=> PPi + GDP-mannose  (cytosol_0)
   Genes: (fig|525898.7.peg.1813) or (fig|525898.7.peg.1813)

7. GDP mannose 4 6 hydro lyase GDP 4 dehydro 6 deoxy D mannose forming, EC 4.2.1.47
   GDP-mannose => H2O + GDP-4-dehydro-D-rhamnose  (cytosol_0)
   Genes: fig|525898.7.peg.1812

Genes: fig|525898.7.peg.1812, fig|525898.7.peg.1813, fig|525898.7.peg.2281, fig|525898.7.peg.1360, fig|525898.7.peg.1811, fig|525898.7.peg.1087, fig|525898.7.peg.1821

Subsystem: Fructose and mannose metabolism